One subsystem of KBase model GCF_001953195.1, a genome-scale metabolic model of Acinetobacter soli: 61 reactions and 46 genes.
The model file names no subsystems; reactions are grouped by the subsystem or pathway that their identifiers have in BiGG, VMH, KEGG or MetaCyc, so a group may be only a fragment of its pathway.

- H2O + Guanosine 3',5'-bis(diphosphate) → PPi + GDP in the cytosol. guanosine-3',5'-bis(diphosphate) 3'-diphosphohydrolase (EC 3.1.7.2), encoded by BEN76_RS04495 and BEN76_RS11640 and BEN76_RS10485.
- ATP + AMP + H+ ⇌ 2 ADP in the cytosol. ATP:AMP phosphotransferase (EC 2.7.4.3), encoded by BEN76_RS08240.
- Allantoin ⇌ (R)-Allantoin in the cytosol. (S)(+)-Allantoin racemase (EC 5.1.99.3), encoded by BEN76_RS10000.
- H+ + 5'-Phosphoribosyl-4-carboxy-5-aminoimidazole → CO2 + AIR in the cytosol. 1-(5-Phospho-D-ribosyl)-5-amino-4-imidazolecarboxylate carboxy-lyase (EC 4.1.1.21), encoded by (BEN76_RS13260 and BEN76_RS13255) or BEN76_RS13260 or BEN76_RS13255.
- ATP + 5'-Phosphoribosylformylglycinamidine ⇌ ADP + Phosphate + H+ + AIR in the cytosol. 2-(Formamido)-N1-(5-phosphoribosyl)acetamidine cyclo-ligase (ADP-forming) (EC 6.3.3.1), encoded by BEN76_RS01375.
- H2O + dGMP → Phosphate + Deoxyguanosine in the cytosol. 2'-Deoxyguanosine 5'-monophosphate phosphohydrolase (EC 3.1.3.5), encoded by BEN76_RS13090.
- Phosphate + Deoxyguanosine ⇌ Guanine + deoxyribose-1-phosphate in the cytosol. Deoxyguanosine:orthophosphate ribosyltransferase (EC 2.4.2.1, 2.4.2.4), encoded by BEN76_RS12760.
- Phosphate + Guanosine ⇌ Guanine + Ribose 1-phosphate in the cytosol. guanosine:phosphate alpha-D-ribosyltransferase (EC 2.4.2.1, 2.4.2.15), encoded by BEN76_RS12760.
- PRPP + Guanine → PPi + H+ + GMP in the cytosol. GMP:diphosphate 5-phospho-alpha-D-ribosyltransferase (EC 2.4.2.22, 2.4.2.7, 2.4.2.8), encoded by BEN76_RS13215.
- H2O + GMP → Phosphate + Guanosine in the cytosol. Guanosine 5'-monophosphate phosphohydrolase (EC 3.1.3.5), encoded by BEN76_RS13090.
- H2O + Guanosine ⇌ D-Ribose + Guanine in the cytosol. Guanosine ribohydrolase (EC 3.2.2.1, 3.2.2.8), encoded by BEN76_RS02665.
- H2O + Adenosine ⇌ D-Ribose + Adenine in the cytosol. Adenosine ribohydrolase (EC 3.2.2.1, 3.2.2.7, 3.2.2.8), encoded by BEN76_RS02665.
- H2O + Xanthosine ⇌ D-Ribose + XAN in the cytosol. Xanthosine ribohydrolase (EC 3.2.2.1, 3.2.2.8), encoded by BEN76_RS02665.
- H2O + Inosine ⇌ D-Ribose + HYXN in the cytosol. Inosine ribohydrolase (EC 3.2.2.1, 3.2.2.2, 3.2.2.8), encoded by BEN76_RS02665.
- PRPP + HYXN → PPi + H+ + IMP in the cytosol. IMP:diphosphate phospho-D-ribosyltransferase (EC 2.4.2.8), encoded by BEN76_RS13215.
- GTP + L-Aspartate + IMP → Phosphate + GDP + 2 H+ + Adenylosuccinate in the cytosol. IMP:L-aspartate ligase (GDP-forming) (EC 6.3.4.4), encoded by BEN76_RS07500.
- Adenylosuccinate ⇌ AMP + Fumarate in the cytosol. N6-(1,2-dicarboxyethyl)AMP AMP-lyase (fumarate-forming) (EC 4.3.2.2), encoded by BEN76_RS07670.
- SAICAR ⇌ H+ + Fumarate + AICAR in the cytosol. 1-(5'-Phosphoribosyl)-5-amino-4-(N-succinocarboxamide)-imidazole AMP-lyase (EC 4.3.2.2), encoded by BEN76_RS07670.
- 10-Formyltetrahydrofolate + AICAR ⇌ Tetrahydrofolate + FAICAR in the cytosol. 10-Formyltetrahydrofolate:5'-phosphoribosyl-5-amino-4-imidazolecarboxamide formyltransferase (EC 2.1.2.3), encoded by BEN76_RS02395.
- 10-Formyltetrahydrofolate + GAR ⇌ H+ + Tetrahydrofolate + N-Formyl-GAR in the cytosol. 10-Formyltetrahydrofolate:5'-phosphoribosylglycinamide formyltransferase (EC 2.1.2.2), encoded by BEN76_RS01370.
- H2O + ATP + L-Glutamine + N-Formyl-GAR → ADP + Phosphate + L-Glutamate + H+ + 5'-Phosphoribosylformylglycinamidine in the cytosol. 5'-Phosphoribosylformylglycinamide:L-glutamine amido-ligase (ADP-forming) (EC 6.3.5.3), encoded by BEN76_RS01480.
- H2O + IMP ⇌ FAICAR in the cytosol. IMP 1,2-hydrolase (decyclizing) (EC 2.1.2.3, 3.5.4.10), encoded by BEN76_RS02395.
- H2O + IMP → Phosphate + Inosine in the cytosol. Inosine 5'-monophosphate phosphohydrolase (EC 3.1.3.5, 3.1.3.99), encoded by BEN76_RS13090.
- Phosphate + Inosine ⇌ HYXN + Ribose 1-phosphate in the cytosol. inosine:phosphate alpha-D-ribosyltransferase (EC 2.4.2.1, 2.4.2.15), encoded by BEN76_RS12760.
- H2O + NAD + HYXN ⇌ NADH + H+ + XAN in the cytosol. hypoxanthine:NAD+ oxidoreductase (EC 1.17.1.4), encoded by BEN76_RS02310 or BEN76_RS02305 or BEN76_RS02305.
- H2O + NAD + XAN → NADH + H+ + Urate in the cytosol. xanthine:NAD+ oxidoreductase (EC 1.1.1.204, 1.17.1.4), encoded by BEN76_RS02310 and BEN76_RS02305.
- PRPP + XAN → PPi + H+ + XMP in the cytosol. XMP:pyrophosphate phosphoribosyltransferase (EC 2.4.2.22, 2.4.2.8), encoded by BEN76_RS13215 or BEN76_RS10920.
- H2O + XMP → Phosphate + Xanthosine in the cytosol. Xanthosine 5'-phosphate phosphohydrolase (EC 3.1.3.5), encoded by BEN76_RS13090.
- Phosphate + Xanthosine ⇌ XAN + Ribose 1-phosphate in the cytosol. Xanthosine:orthophosphate ribosyltransferase (EC 2.4.2.-, 2.4.2.1), encoded by BEN76_RS12760.
- Phosphate + Adenosine ⇌ Adenine + Ribose 1-phosphate in the cytosol. Adenosine:phosphate alpha-D-ribosyltransferase (EC 2.4.2.1), encoded by BEN76_RS12760.
- Phosphate + Deoxyadenosine ⇌ Adenine + deoxyribose-1-phosphate in the cytosol. Deoxyadenosine:orthophosphate ribosyltransferase (EC 2.4.2.1), encoded by BEN76_RS12760.
- Phosphate + Deoxyinosine ⇌ HYXN + deoxyribose-1-phosphate in the cytosol. Deoxyinosine:orthophosphate ribosyltransferase (EC 2.4.2.1, 2.4.2.4), encoded by BEN76_RS12760.
- H2O + NAD + IMP ⇌ NADH + H+ + XMP in the cytosol. IMP:NAD+ oxidoreductase (EC 1.1.1.205), encoded by BEN76_RS03330 and BEN76_RS12285.
- H2O + ATP + L-Glutamine + XMP → PPi + AMP + L-Glutamate + 3 H+ + GMP in the cytosol. Xanthosine-5'-phosphate:L-glutamine amido-ligase (AMP-forming) (EC 6.3.5.2), no gene assigned.
- ATP + H+ + GMP ⇌ ADP + GDP in the cytosol. ATP:GMP phosphotransferase (EC 2.7.4.8), encoded by BEN76_RS11625.
- H2O + H+ + Guanine → NH3 + XAN in the cytosol. Guanine aminohydrolase (EC 3.5.4.3), encoded by BEN76_RS13220.
- H2O + Allantoate ⇌ Urea + Ureidoglycolate in the cytosol. Allantoate amidinohydrolase (EC 3.5.3.4), encoded by BEN76_RS12470.
- H2O + 2 H+ + Urea → CO2 + 2 NH3 in the cytosol. Urea amidohydrolase (EC 3.5.1.5), encoded by (BEN76_RS08300 and BEN76_RS08295 and BEN76_RS08305) or (BEN76_RS08290 and BEN76_RS08310 and BEN76_RS08285 and BEN76_RS08280).
- H2O + 2 H+ + Ureidoglycolate → CO2 + 2 NH3 + Glyoxalate in the cytosol. (S)-ureidoglycolate amidohydrolase (decarboxylating) (EC 3.5.1.116, 3.5.3.19), encoded by BEN76_RS12475.
- 5-Hydroxy-2-oxo-4-ureido-2,5-dihydro-1H-imidazole-5-carboxylate → CO2 + (R)-Allantoin in the cytosol. rxn04457, no gene assigned.
- H2O + L-Glutamine + PRPP → PPi + L-Glutamate + H+ + 5-Phosphoribosylamine in the cytosol. 5-phosphoribosylamine:diphosphate phospho-alpha-D-ribosyltransferase (glutamate-amidating) (EC 2.4.2.14), encoded by BEN76_RS07325.
- ATP + Glycine + 5-Phosphoribosylamine → ADP + Phosphate + H+ + GAR in the cytosol. 5-Phospho-D-ribosylamine:glycine ligase (ADP-forming) (EC 6.3.4.13), encoded by BEN76_RS02390.
- ATP + GDP ⇌ ADP + GTP in the cytosol. ATP:GDP phosphotransferase (EC 2.7.4.6), encoded by BEN76_RS15710.
- H2O + AMP → Phosphate + Adenosine in the cytosol. Adenosine 5'-monophosphate phosphohydrolase (EC 3.1.3.5), encoded by BEN76_RS13090.
- H2O + H+ + Adenosine → NH3 + Inosine in the cytosol. Adenosine aminohydrolase (EC 3.5.4.4), encoded by BEN76_RS07545.
- H2O + AppppA → 2 ADP in the cytosol. P1,P4-bis(5'-adenosyl)-tetraphosphate nucleotidebisphosphohydrolase (EC 3.6.1.41), encoded by BEN76_RS00040.
- ATP + H+ + dGMP ⇌ ADP + dGDP in the cytosol. ATP:(d)GMP phosphotransferase (EC 2.7.4.12, 2.7.4.8), encoded by BEN76_RS11625.
- ATP + dGDP ⇌ ADP + dGTP in the cytosol. ATP:dGDP phosphotransferase (EC 2.7.4.6), encoded by BEN76_RS15710.
- ATP + L-Aspartate + 5'-Phosphoribosyl-4-carboxy-5-aminoimidazole → ADP + Phosphate + H+ + SAICAR in the cytosol. 1-(5-Phosphoribosyl)-5-amino-4-carboxyimidazole:L-aspartate ligase (ADP-forming) (EC 6.3.2.6), encoded by BEN76_RS12805.
- ATP + IDP ⇌ ADP + ITP in the cytosol. ATP:IDP phosphotransferase (EC 2.7.4.6), encoded by BEN76_RS15710.
- H2O + ADPribose → AMP + 2 H+ + ribose-5-phosphate in the cytosol. ADPribose ribophosphohydrolase (EC 3.6.1.-, 3.6.1.13, 3.6.1.21), encoded by BEN76_RS14535.
- ADP + trdrd → H2O + dADP + trdox in the cytosol. 2'-Deoxyadenosine 5'-diphosphate:oxidized-thioredoxin 2'-oxidoreductase (EC 1.17.4.1), encoded by BEN76_RS09955 or BEN76_RS09950.
- ATP + H+ + dAMP ⇌ ADP + dADP in the cytosol. ATP:dAMP phosphotransferase (EC 2.7.4.11, 2.7.4.3), encoded by BEN76_RS08240.
- ATP + dADP ⇌ ADP + dATP in the cytosol. ATP:dADP phosphotransferase (EC 2.7.4.6), encoded by BEN76_RS15710.
- ATP + Sulfate ⇌ PPi + APS in the cytosol. ATP:sulfate adenylyltransferase (EC 2.7.7.4), encoded by BEN76_RS08355 or BEN76_RS08350.
- ATP + APS ⇌ ADP + 3-phosphoadenylylsulfate + H+ in the cytosol. ATP:adenylylsulfate 3'-phosphotransferase (EC 2.7.1.25), encoded by BEN76_RS08350.
- ATP + GTP ⇌ AMP + 2 H+ + Guanosine 5'-triphosphate,3'-diphosphate in the cytosol. ATP:GTP 3'-diphosphotransferase (EC 2.7.6.5), encoded by BEN76_RS10485 or BEN76_RS11640.
- ATP → PPi + H+ + cAMP in the cytosol. ATP diphosphate-lyase (cyclizing; 3',5'-cyclic-AMP-forming) (EC 4.6.1.1), encoded by (BEN76_RS07835 and BEN76_RS06960) or (BEN76_RS07835 and BEN76_RS06960).
- H2O + dAMP → Phosphate + Deoxyadenosine in the cytosol. 2'-Deoxyadenosine 5'-monophosphate phosphohydrolase (EC 3.1.3.5), encoded by BEN76_RS13090.
- H2O + H+ + Deoxyadenosine → NH3 + Deoxyinosine in the cytosol. Deoxyadenosine aminohydrolase (EC 3.5.4.4), encoded by BEN76_RS07545.
- GDP + trdrd → H2O + dGDP + trdox in the cytosol. 2'-Deoxyguanosine 5'-diphosphate:oxidized-thioredoxin 2'-oxidoreductase (EC 1.17.4.1), encoded by BEN76_RS09955 or BEN76_RS09950.

Subsystem: Purine metabolism